bin16.mdl (vicru93/Community-scale-metabolic-modelling-in-AD): genome-scale metabolic model of an organism or community that the file does not name
File bin16.mdl.xml in the GitHub repository vicru93/Community-scale-metabolic-modelling-in-AD.

The model has 971 reactions, 953 metabolites and 1022 genes. Metabolites by compartment: cytosol 844, extracellular space 109.
The model file names no subsystems; reactions are grouped by the subsystem or pathway that their identifiers have in BiGG, VMH, KEGG or MetaCyc, so a group may be only a fragment of its pathway.

Subsystems (reactions, genes):
- Exchange and demand reactions: 111, 0
- Reactions with no subsystem: 96, 247
- Glycerophospholipid metabolism: 66, 14
- Purine metabolism: 55, 57
- Pyrimidine metabolism: 53, 43
- Transport: 53, 107
- Fatty acid biosynthesis: 32, 15
- Transport, Inner Membrane: 26, 64
- Glycine, serine and threonine metabolism: 24, 72
- Porphyrin and chlorophyll metabolism: 19, 7
- Phenylalanine, tyrosine and tryptophan biosynthesis: 16, 14
- Histidine metabolism: 14, 7
- Nicotinate and nicotinamide metabolism: 14, 13
- Cysteine and methionine metabolism: 13, 24
- Transport, extracellular: 13, 31
- Lysine biosynthesis: 13, 16
- Ubiquinone and other terpenoid-quinone biosynthesis: 13, 11
- Arginine and proline metabolism: 12, 25
- Pentose phosphate pathway: 12, 24
- Lipopolysaccharide biosynthesis: 12, 4
- Glycolysis / Gluconeogenesis: 11, 30
- Alanine, aspartate and glutamate metabolism: 11, 33
- Terpenoid backbone biosynthesis: 11, 8
- Pantothenate and CoA biosynthesis: 10, 18
- Amino sugar and nucleotide sugar metabolism: 10, 19
- Inorganic Ion Transport and Metabolism: 10, 14
- One carbon pool by folate: 10, 18
- Valine, leucine and isoleucine biosynthesis: 10, 12
- Peptidoglycan biosynthesis: 8, 14
- Transport, Outer Membrane Porin: 8, 2
- Murein Recycling: 7, 18
- Thiamine metabolism: 7, 10
- Fatty acid elongation: 7, 1
- Cell Envelope Biosynthesis: 7, 8
- Glyoxylate and dicarboxylate metabolism: 6, 15
- Methane metabolism: 6, 11
- Alternate Carbon Metabolism: 6, 8
- Starch and sucrose metabolism: 6, 12
- Valine, leucine and isoleucine degradation: 6, 7
- Vitamin B6 metabolism: 6, 5
- biotin biosynthesis I: 6, 7
- Galactose metabolism: 5, 4
- Oxidative Phosphorylation: 5, 7
- Pyruvate metabolism: 5, 14
- Cofactor and Prosthetic Group Biosynthesis: 5, 1
- Lysine degradation: 4, 5
- Tryptophan metabolism: 4, 4
- Propanoate metabolism: 4, 12
- Benzoate degradation: 3, 6
- Nitrogen metabolism: 3, 4
- Citrate cycle (TCA cycle): 3, 17
- Streptomycin biosynthesis: 3, 6
- Folate biosynthesis: 3, 2
- Citric Acid Cycle: 3, 10
- D-Glutamine and D-glutamate metabolism: 3, 6
- Glutathione metabolism: 3, 6
- superpathway of chorismate metabolism: 3, 0
- Amino Acid Metabolism: 2, 6
- Tyrosine metabolism: 2, 4
- Cysteine Metabolism: 2, 4
- Phenylalanine metabolism: 2, 14
- Riboflavin metabolism: 2, 1
- Carbon fixation in photosynthetic organisms: 2, 10
- Pentose and glucuronate interconversions: 2, 4
- Lipoic acid metabolism: 2, 2
- Murein Biosynthesis: 2, 14
- Biotin metabolism: 2, 2
- Butanoate metabolism: 2, 6
- Fructose and mannose metabolism: 2, 4
- D-Alanine metabolism: 2, 6
- aerobic respiration I (cytochrome c): 2, 9
- Synthesis and degradation of ketone bodies: 2, 2
- Glycerolipid metabolism: 2, 8
- Nucleotide Salvage Pathway: 2, 2
- methanogenesis from methanol: 2, 6
- Transport, Mitochondrial: 2, 0
- S-adenosyl-L-methionine cycle I: 1, 1
- (aminomethyl)phosphonate degradation: 1, 2
- Taurine and hypotaurine metabolism: 1, 4
- Fatty Acid Degradation: 1, 1
- Selenoamino acid metabolism: 1, 2
- poly(ribitol phosphate) wall teichoic acid biosynthesis I (B. subtilis): 1, 2
- Cyanoamino acid metabolism: 1, 1
- L-lysine biosynthesis I: 1, 2
- Teichoic acid biosynthesis: 1, 2
- Peptidoglycan Metabolism: 1, 4
- Purine and Pyrimidine Biosynthesis: 1, 2
- superoxide radicals degradation: 1, 1
- Oxidoreduction of electron transfer metabolites: 1, 2
- rubber biosynthesis: 1, 2
- Transport, Nuclear: 1, 2
- acetoin degradation: 1, 4
- ophiobolin F biosynthesis: 1, 2
- Sulfur metabolism: 1, 1
- enterobacterial common antigen biosynthesis: 1, 2
- Selenocompound metabolism: 1, 1
- Carbon fixation pathways in prokaryotes: 1, 6
- Carbohydrates and related molecules: 1, 2
- trehalose biosynthesis I: 1, 2
- Nucleotide Metabolism: 1, 2
- 9-decynoate biosynthesis: 1, 4
- sedoheptulose bisphosphate bypass: 1, 2
- thiazole biosynthesis II (aerobic bacteria): 1, 2
- pyruvate fermentation to acetate and lactate I: 1, 4
- ATP biosynthesis: 1, 12
- thiamine diphosphate biosynthesis I (E. coli): 1, 2
- methylerythritol phosphate pathway I: 1, 2
- thiazole biosynthesis I (facultative anaerobic bacteria): 1, 2
- glycogen degradation I: 1, 2
- thiazole component of thiamine diphosphate biosynthesis I: 1, 10
- aminopropanol phosphate biosynthesis II: 1, 0
- L-lysine degradation VII: 1, 0
- superpathway of (Kdo)2-lipid A biosynthesis: 1, 0
- superpathway of phospholipid biosynthesis I (bacteria): 1, 0

Biomass reaction GramNegativeBiomass: 0.0121667 DNA + 0.544167 Protein + 0.191167 mRNA + 0.00160004 CoA + 0.00160004 ACP + 0.00160004 NAD + 0.00160004 NADP + 0.00160004 K+ + 0.00160004 Mg + 0.00160004 fe3 + 0.00160004 Ca2+ + 0.00160004 Cl- + 0.00160004 Co2+ + 0.00160004 Cu2+ + 0.00160004 FAD + 0.00160004 Fe2+ + 0.00160004 Mn2+ + 0.00160004 Sulfate + 0.00160004 Zn2+ + 0.00160004 Pyridoxal phosphate + 0.00160004 Riboflavin + 0.00160004 S-Adenosyl-L-methionine + 0.00160004 10-Formyltetrahydrofolate + 0.00160004 Tetrahydrofolate + 0.00160004 5-Methyltetrahydrofolate + 0.00160004 GSH + 0.00160004 Heme + 0.00160004 Siroheme + 0.00160004 Spermidine + 0.00160004 Putrescine + 0.00160004 TPP + 0.00160004 Ubiquinone-8 + 0.00160004 2-Demethylmenaquinone 8 + 0.00160004 Menaquinone 8 + 0.00160004 Calomide + 0.0248035 Stearoylcardiolipin (B. subtilis) + 0.0248035 Phosphatidylglycerol dioctadecanoyl + 0.0248035 phosphatidylethanolamine dioctadecanoyl + 0.0320793 Lauroyl-KDO2-lipid IV(A) + 0.0320793 Bactoprenyl diphosphate + 0.0320793 Peptidoglycan polymer (n subunits) + 40 ATP + 40 H2O => 0.00160004 apo-ACP + 39.9984 Phosphate + 0.00160004 Dimethylbenzimidazole + 0.00160004 Cobinamide + 0.0320793 Peptidoglycan polymer (n-1 subunits) + 40 ADP + 40 H+ + Biomass